One subsystem of Fischerella-sp-NIES-3754 (paromita98/RECONSTRUCTION-OF-GENOME-SCALE-METABOLIC-MODEL), a genome-scale metabolic model of an organism or community that the file does not name: 4 reactions and 5 genes.

- H+ + NADH + Maleylacetate -> NAD + 3-Oxoadipate in the cytosol. 3-oxoadipate:NAD+ oxidoreductase (EC 1.3.1.32), encoded by NZ_AP017305_1_109127_107763 or NZ_AP017305_1_5547759_5546338 or NZ_AP017305_1_5583292_5581853. KEGG R02988; MetaNetX MNXR107871.
- H+ + NADPH + Maleylacetate -> NADP + 3-Oxoadipate in the cytosol. 3-oxoadipate:NADP+ oxidoreductase (EC 1.3.1.32), encoded by NZ_AP017305_1_109127_107763 or NZ_AP017305_1_5547759_5546338 or NZ_AP017305_1_5583292_5581853. KEGG R02989; MetaNetX MNXR107872.
- 2 GSH + Tetrachlorohydroquinone <-> H+ + Oxidized glutathione + Cl- + 2,3,6-Trichlorohydroquinone in the cytosol. rxn03702 (EC 1.8.5.7), encoded by NZ_AP017305_1_1457930_1458901 or NZ_AP017305_1_82077_83006. KEGG R05402; MetaNetX MNXR109550.
- H+ + NADH + 5-Methylmaleylacetate -> NAD + 2-Methyl-3-oxoadipate in the cytosol. maleylacetate reductase (EC 1.3.1.32), encoded by NZ_AP017305_1_109127_107763 or NZ_AP017305_1_5547759_5546338 or NZ_AP017305_1_5583292_5581853.

Subsystem: pentachlorophenol degradation